EcuniculiGBM1 (maureencarey/paradigm): genome-scale metabolic model of an organism or community that the file does not name
File gf_EcuniculiGBM1.xml in the GitHub repository maureencarey/paradigm.

The model has 857 reactions, 846 metabolites and 178 genes. Metabolites by compartment: cytosol 691, extracellular space 145, periplasm 8, compartment g 1, extracellular 1.
The model file names no subsystems; reactions are grouped by the subsystem or pathway that their identifiers have in BiGG, VMH, KEGG or MetaCyc, so a group may be only a fragment of its pathway.

Subsystems (reactions, genes):
- Exchange and demand reactions: 146, 0
- Transport: 112, 19
- Glycerolipid metabolism: 100, 6
- Reactions with no subsystem: 75, 23
- Transport, extracellular: 43, 7
- Nucleotide Salvage Pathway: 37, 17
- Cofactor and Prosthetic Group Biosynthesis: 34, 25
- Glycerophospholipid metabolism: 28, 11
- tRNA charging: 20, 22
- Tyrosine, Tryptophan, and Phenylalanine Metabolism: 16, 0
- Glycolysis / Gluconeogenesis: 14, 12
- Alternate Carbon Metabolism: 13, 12
- Phospholipid Biosynthesis: 12, 12
- Membrane Lipid Metabolism: 10, 1
- Pentose phosphate pathway: 9, 7
- Glycine and Serine Metabolism: 7, 4
- Cell Envelope Biosynthesis: 7, 6
- Oxidative Phosphorylation: 7, 8
- Fatty acid activation: 7, 2
- Transport, Inner Membrane: 7, 1
- Cysteine Metabolism: 7, 7
- Folate Metabolism: 5, 3
- Sphingolipid metabolism: 5, 3
- Valine, leucine and isoleucine degradation: 5, 4
- Energy Metabolism: 5, 1
- Alanine and Aspartate Metabolism: 4, 1
- Nucleotides: 4, 4
- Valine, leucine, and isoleucine metabolism: 4, 1
- Wood Ljungadhl Pathway: 4, 0
- Methylglyoxal Metabolism: 3, 2
- Glutamate metabolism: 3, 2
- Nucleotide Metabolism: 3, 4
- Lipid & Cell Wall Metabolism: 3, 2
- Purine and Pyrimidine Biosynthesis: 3, 6
- Lipids: 3, 2
- Fructose and mannose metabolism: 3, 2
- Fatty Acid Metabolism: 3, 2
- Central Metabolism: 3, 1
- Folate biosynthesis: 3, 1
- Amino Acid Metabolism: 3, 0
- Lipopolysaccharide Biosynthesis / Recycling: 2, 1
- Biomass and maintenance functions: 2, 3
- Aminosugars metabolism: 2, 2
- Sterol Biosynthesis: 2, 2
- ATP-driven transport: 2, 1
- Glutathione metabolism: 2, 2
- N-Glycan biosynthesis: 2, 2
- Pyruvate metabolism: 2, 1
- Cholesterol metabolism: 2, 2
- Methionine Metabolism: 2, 1
- Other Amino Acid Metabolism: 2, 2
- Phospholipid Metabolism: 2, 2
- Polyprenyl Metabolism: 2, 1
- One carbon pool by folate: 2, 1
- Glyoxylate Metabolism: 2, 0
- Calvin cycle/Pentose phosphate pathway: 2, 0
- Teichoic acid biosynthesis: 1, 2
- iron metabolism: 1, 1
- Gluconeogenesis: 1, 1
- Drug metabolism - other enzymes: 1, 1
- Benzoate degradation: 1, 1
- ROS Detoxification: 1, 1
- Cofactor and Prosthetic Group Metabolism: 1, 1
- Pentose and glucuronate interconversions: 1, 1
- Riboflavin metabolism: 1, 1
- Fatty acid biosynthesis: 1, 1
- Xylose Metabolism: 1, 1
- Amino sugar and nucleotide sugar metabolism: 1, 1
- Phosphate and sulfur: 1, 1
- Threonine and Lysine Metabolism: 1, 1
- Complex Alcohol Metabolism: 1, 1
- Purine metabolism: 1, 1
- Transport, Golgi Apparatus: 1, 1
- Quinone Biosynthesis: 1, 1
- Glycine, serine and threonine metabolism: 1, 1
- Nitrite metabolism: 1, 1
- Arginine and proline metabolism: 1, 1
- Anaplerotic Reactions: 1, 1
- Fatty Acid Degradation: 1, 1
- Lipid Metabolism: 1, 1
- Translation: 1, 1
- Aromatic Compound degradation: 1, 1
- Alternate Carbon, Butanediol Metabolism: 1, 3
- Amino acids and related molecules: 1, 1
- Phosphoglycerolipid metabolism: 1, 0
- Selenoamino acid metabolism: 1, 0
- ORN transport: 1, 0
- Redox Metabolism: 1, 0
- Pyruvate metabolism;Glyoxylate metabolism: 1, 0
- Glycolysis/Gluconeogensis/Butanoate metabolism: 1, 0
- Intracellular demand: 1, 0
- Pyruvate Met: 1, 0
- TCA cycle: 1, 0
- Amino acid metabolism: Valine, Leucine and Isoleucine biosynthesis: 1, 0
- Phenylalanine, tyrosine and tryptophan biosynthesis: 1, 0
- Nitrogen metabolism: 1, 0
- Histidine metabolism: 1, 0
- Butanoate metabolism: 1, 0
- Carbohydrates and related molecules: 1, 0
- Secondary transporters: 1, 0
- Amino acid metabolism: Histidine metabolism: 1, 0

Biomass reaction generic_biomass: 0.1364 L-Alanine + 0.1349 L-Arginine + 0.6245 L-Asparagine + 0.2994 L-Aspartate + 60.01 ATP + 0.0674 L-Cysteine + 0.1353 L-Glutamine + 0.3505 L-Glutamate + 0.1827 Glycine + 0.1063 L-Histidine + 0.3566 L-Isoleucine + 0.3405 L-Leucine + 0.5124 L-Lysine + 0.1019 L-Methionine + 0.1823 L-Phenylalanine + 0.1085 L-Proline + 0.3055 L-Serine + 0.2045 L-Threonine + 0.02095 L-Tryptophan + 0.1379 L-Tyrosine + 0.203 L-Valine => 59.81 ADP + biomass + 59.81 H+ + 59.806 Phosphate

Biomass reaction protein aggregate reaction for biomass: 0.1364 L-Alanyl-tRNA(Ala) + 0.1349 L-Arginyl-tRNA(Arg) + 0.6245 L-Asparaginyl-tRNA(Asn) + 0.2994 L-Aspartyl-tRNA(Asp) + 0.0674 L-Cysteinyl-tRNA(Cys) + 0.1 N Formylmethionyl tRNA + 0.1353 L-Glutaminyl-tRNA(Gln) + 0.3505 L-Glutamyl-tRNA(Glu) + 0.1827 Glycyl-tRNA(Gly) + 0.1063 L-Histidyl-tRNA(His) + 0.3566 L-Isoleucyl-tRNA(Ile) + 0.3405 L-Leucyl-tRNA(Leu) + 0.5124 L-Lysine-tRNA (Lys) + 0.1019 L-Methionyl-tRNA (Met) + 0.1823 L-Phenylalanyl-tRNA(Phe) + 0.1085 L-Prolyl-tRNA(Pro) + 0.3055 L-Seryl-tRNA(Ser) + 0.2045 L-Threonyl-tRNA(Thr) + 0.02095 L-Tryptophanyl-tRNA(Trp) + 0.1379 L-Tyrosyl-tRNA(Tyr) + 0.203 L-Valyl-tRNA(Val) => protein